# Bacterial invasion of epithelial cells - Burkholderia pseudomallei NAU35A-3
KEGG pathway bpsa05100
Organism: Burkholderia pseudomallei NAU35A-3 (Prokaryotes > Bacteria > Betaproteobacteria > Burkholderia)
Projected from a reference pathway through KEGG orthologs, so not all of it need apply to this organism.
Class: Human Diseases > Infectious disease: bacterial

Many pathogenic bacteria can invade phagocytic and non-phagocytic cells and colonize them intracellularly, then become disseminated to other cells. Invasive bacteria induce their own uptake by non-phagocytic host cells (e.g. epithelial cells) using two mechanisms referred to as zipper model and trigger model. Listeria, Staphylococcus, Streptococcus, and Yersinia are examples of bacteria that enter using the zipper model. These bacteria express proteins on their surfaces that interact with cellular receptors, initiating signalling cascades that result in close apposition of the cellular membrane around the entering bacteria. Shigella and Salmonella are the examples of bacteria entering cells using the trigger model. These bacteria use type III secretion systems to inject protein effectors that interact with the actin cytoskeleton.

Genes:
* BBU_4506: type III effector protein IpaD/SipD/SspD [K13287]
* BBU_4504: type III secretion target, IpaC/SipC family protein [K13286]
* bipB (BBU_4503): translocator protein BipB [K13285]
* bopE (BBU_4510): guanine nucleotide exchange factor BopE [K13741]
